Bifidobacterium shunt in an organism or community that the file does not name
Subsystem of gapseq_com (YunliEricHsieh/IMIC), a genome-scale metabolic model of an organism or community that the file does not name. It holds 37 reactions and 44 genes.
The model file names no subsystems; reactions are grouped by the subsystem or pathway that their identifiers have in BiGG, VMH, KEGG or MetaCyc, so a group may be only a fragment of its pathway.

reaction | equation | compartment | EC | gene rule | PMID
MNXR103371_c8: ATP:pyruvate 2-O-phosphotransferase | H+-c0 + ADP-c0 + Phosphoenolpyruvate-c0 => Pyruvate-c0 + ATP-c0 | c 8 | - | HLX50_12095 | -
MNXR191953_c8: ATP:D-glucose 6-phosphotransferase | D-Glucose-c0 + ATP-c0 => H+-c0 + D-glucose-6-phosphate-c0 + ADP-c0 | c 8 | - | HLX50_12885 | -
MNXR191975_c8: D-glucose-6-phosphate aldose-ketose-isomerase | D-glucose-6-phosphate-c0 => D-fructose-6-phosphate-c0 | c 8 | - | HLX50_01315 or HLX50_08790 or HLX50_21035 | -
MNXR191975_c8_r: D-glucose-6-phosphate aldose-ketose-isomerase | D-fructose-6-phosphate-c0 => D-glucose-6-phosphate-c0 | c 8 | - | HLX50_08390 | -
MNXR191107_c8: alpha-D-Glucose 6-phosphate ketol-isomerase | D-glucose-6-phosphate-c0 => beta-D-Glucose 6-phosphate-c0 | c 8 | - | HLX50_05355 or HLX50_09775 or HLX50_10420 or HLX50_18945 or HLX50_19225 | -
MNXR191976_c8: beta-D-Glucose 6-phosphate ketol-isomerase | beta-D-Glucose 6-phosphate-c0 => D-fructose-6-phosphate-c0 | c 8 | - | HLX50_08110 | -
MNXR191976_c8_r: beta-D-Glucose 6-phosphate ketol-isomerase | D-fructose-6-phosphate-c0 => beta-D-Glucose 6-phosphate-c0 | c 8 | - | HLX50_09790 | -
MNXR191107_c8_r: alpha-D-Glucose 6-phosphate ketol-isomerase | beta-D-Glucose 6-phosphate-c0 => D-glucose-6-phosphate-c0 | c 8 | - | HLX50_04270 or HLX50_22380 | -
MNXR145972_c8_r: alpha-D-Glucose 6-phosphate ketol-isomerase | D-fructose-6-phosphate-c0 => alpha-D-Glucose 6-phosphate-c0 | c 8 | - | HLX50_07270 | -
MNXR145972_c8: alpha-D-Glucose 6-phosphate ketol-isomerase | alpha-D-Glucose 6-phosphate-c0 => D-fructose-6-phosphate-c0 | c 8 | - | HLX50_09540 or HLX50_09810 | -
MNXR188179_c8: GTP:pyruvate 2-O-phosphotransferase | H+-c0 + GDP-c0 + Phosphoenolpyruvate-c0 => GTP-c0 + Pyruvate-c0 | c 8 | - | - | -
MNXR188730_c8: CTP:pyruvate 2-O-phosphotransferase | H+-c0 + CDP-c0 + Phosphoenolpyruvate-c0 => CTP-c0 + Pyruvate-c0 | c 8 | - | HLX50_10420 | -
MNXR188728_c8: UTP:pyruvate 2-O-phosphotransferase | H+-c0 + UDP-c0 + Phosphoenolpyruvate-c0 => UTP-c0 + Pyruvate-c0 | c 8 | - | HLX50_05565 | -
MNXR189836_c8: ITP:pyruvate 2-O-phosphotransferase | H+-c0 + IDP-c0 + Phosphoenolpyruvate-c0 => ITP-c0 + Pyruvate-c0 | c 8 | - | HLX50_21970 | -
MNXR97145_c8: dATP:pyruvate 2-O-phosphotransferase | H+-c0 + Phosphoenolpyruvate-c0 + dADP-c0 => Pyruvate-c0 + dATP-c0 | c 8 | - | HLX50_09280 | -
MNXR95613_c8: dGTP:pyruvate 2-O-phosphotransferase | H+-c0 + dGDP-c0 + Phosphoenolpyruvate-c0 => Pyruvate-c0 + dGTP-c0 | c 8 | - | HLX50_21900 | -
MNXR147613_c8: NTP:pyruvate O2-phosphotransferase | H+-c0 + Phosphoenolpyruvate-c0 + NDP-c0 => Pyruvate-c0 + NTP-c0 | c 8 | - | HLX50_10965 | -
MNXR191943_c8_r: D-glyceraldehyde-3-phosphate:NAD+ oxidoreductase (phosphorylating) | H+-c0 + NADH-c0 + 1,3-Bisphospho-D-glycerate-c0 => Glyceraldehyde3-phosphate-c0 + NAD-c0 + Phosphate-c0 | c 8 | - | HLX50_11865 | -
MNXR191943_c8: D-glyceraldehyde-3-phosphate:NAD+ oxidoreductase (phosphorylating) | Glyceraldehyde3-phosphate-c0 + NAD-c0 + Phosphate-c0 => H+-c0 + NADH-c0 + 1,3-Bisphospho-D-glycerate-c0 | c 8 | - | HLX50_07235 | -
MNXR191159_c8_r: ATP:3-phospho-D-glycerate 1-phosphotransferase | 1,3-Bisphospho-D-glycerate-c0 + ADP-c0 => ATP-c0 + 3-Phosphoglycerate-c0 | c 8 | - | HLX50_07235 | -
MNXR95269_c8: ATP:acetate phosphotransferase | Acetate-c0 + ATP-c0 => Acetylphosphate-c0 + ADP-c0 | c 8 | - | HLX50_07990 or HLX50_22230 | -
MNXR95269_c8_r: ATP:acetate phosphotransferase | Acetylphosphate-c0 + ADP-c0 => Acetate-c0 + ATP-c0 | c 8 | - | HLX50_11865 | -
MNXR191159_c8: ATP:3-phospho-D-glycerate 1-phosphotransferase | ATP-c0 + 3-Phosphoglycerate-c0 => 1,3-Bisphospho-D-glycerate-c0 + ADP-c0 | c 8 | - | HLX50_05355 or HLX50_09775 or HLX50_10420 or HLX50_18945 or HLX50_19225 | -
MNXR107081_c8: ATP:beta-D-glucose 6-phosphotransferase | beta-D-Glucose-c0 + ATP-c0 => H+-c0 + beta-D-Glucose 6-phosphate-c0 + ADP-c0 | c 8 | - | HLX50_04480 | -
MNXR191954_c8: ATP:alpha-D-glucose 6-phosphotransferase | alpha-D-Glucose-c0 + ATP-c0 => H+-c0 + alpha-D-Glucose 6-phosphate-c0 + ADP-c0 | c 8 | - | HLX50_09170 | -
MNXR102547_c8_r: 2-Phospho-D-glycerate 2,3-phosphomutase | 3-Phosphoglycerate-c0 => 2-Phospho-D-glycerate-c0 | c 8 | - | HLX50_07790 | -
MNXR97932_c8: 2-phospho-D-glycerate hydro-lyase (phosphoenolpyruvate-forming) | 2-Phospho-D-glycerate-c0 => Phosphoenolpyruvate-c0 + H2O-c0 | c 8 | - | HLX50_07105 or HLX50_07185 or HLX50_07970 or HLX50_16125 or HLX50_19530 or HLX50_20155 or HLX50_22685 or HLX50_23205 | -
MNXR97932_c8_r: 2-phospho-D-glycerate hydro-lyase (phosphoenolpyruvate-forming) | Phosphoenolpyruvate-c0 + H2O-c0 => 2-Phospho-D-glycerate-c0 | c 8 | - | HLX50_21315 | -
MNXR102547_c8: 2-Phospho-D-glycerate 2,3-phosphomutase | 2-Phospho-D-glycerate-c0 => 3-Phosphoglycerate-c0 | c 8 | - | HLX50_19700 | -
MNXR108733_c8_r: 3-Phospho-D-erythronate hydro-lyase | Phosphoenol-4-deoxy-3-tetrulosonate-c0 + H2O-c0 => 3-Phospho-D-erythronate-c0 | c 8 | - | - | -
MNXR108733_c8: 3-Phospho-D-erythronate hydro-lyase | 3-Phospho-D-erythronate-c0 => Phosphoenol-4-deoxy-3-tetrulosonate-c0 + H2O-c0 | c 8 | - | HLX50_11745 | -
MNXR189850_c8: D-ribose-5-phosphate aldose-ketose-isomerase | ribose-5-phosphate-c0 => D-Ribulose5-phosphate-c0 | c 8 | - | HLX50_07895 or HLX50_19220 | -
MNXR104083_c8: D-Ribulose-5-phosphate 3-epimerase | D-Ribulose5-phosphate-c0 => D-Xylulose5-phosphate-c0 | c 8 | - | HLX50_05355 or HLX50_09775 or HLX50_10420 or HLX50_18945 or HLX50_19225 | -
MNXR104083_c8_r: D-Ribulose-5-phosphate 3-epimerase | D-Xylulose5-phosphate-c0 => D-Ribulose5-phosphate-c0 | c 8 | - | HLX50_05355 or HLX50_09775 or HLX50_10420 or HLX50_18945 or HLX50_19225 | -
MNXR189850_c8_r: D-ribose-5-phosphate aldose-ketose-isomerase | D-Ribulose5-phosphate-c0 => ribose-5-phosphate-c0 | c 8 | - | HLX50_05355 or HLX50_09775 or HLX50_10420 or HLX50_18945 or HLX50_19225 | -
MNXR105224_c8: Ribulose Phosphate 3 Epimerase | L-ribulose-5-phosphate-c0 => L-Xylulose 5-phosphate-c0 | c 8 | - | HLX50_02025 | -
MNXR105224_c8_r: Ribulose Phosphate 3 Epimerase | L-Xylulose 5-phosphate-c0 => L-ribulose-5-phosphate-c0 | c 8 | - | - | -